Lactobacillus gasseri 202-4 (Tjmoutinho/Lactobacillus): Histidine metabolism
Organism: Lactobacillus gasseri
4 reactions and 4 genes.
The model file names no subsystems; reactions are grouped by the subsystem or pathway that their identifiers have in BiGG, VMH, KEGG or MetaCyc, so a group may be only a fragment of its pathway.

- H2O + Anserine <=> beta-Alanine + 1-Methylhistidine in the cytosol. beta-Alanyl-N(pai)-methyl-L-histidine hydrolase (EC 3.4.13.20, 3.4.13.5), encoded by 630527_._3_._peg_._1302.
- H2O + N-Formyl-L-aspartate <=> L-Aspartate + Formate in the cytosol. N-Formyl-L-aspartate amidohydrolase (EC 3.5.1.15, 3.5.1.8), encoded by 630527_._3_._peg_._842.
- H+ + L-Histidine <=> CO2 + Histamine in the cytosol. L-histidine carboxy-lyase (histamine-forming) (EC 4.1.1.22, 4.1.1.28), encoded by 630527_._3_._peg_._841.
- L-Glutamate + 5-Formiminotetrahydrofolate <=> Tetrahydrofolate + N-Formimino-L-glutamate in the cytosol. 5-Formiminotetrahydrofolate:L-glutamate N-formiminotransferase (EC 2.1.2.5), encoded by 630527_._3_._peg_._72.